AGORA2 uncultured Blautia sp ERR1022472: Lysine metabolism
Organism: uncultured Blautia sp ERR1022472
11 reactions and 11 genes.

- Water + N6-Acetyl-LL-2,6-diaminoheptanedioate ⇌ LL-2,6-Diaminoheptanedioate + Acetate in the cytosol. N-acetyl-L,L-diaminopimelate deacetylase (EC 3.5.1.47), encoded by uncultured_Blautia_sp_ERR1022472.RAST.CDS.2278. MetaNetX MNXR6536.
- LL-2,6-Diaminoheptanedioate + 2-Oxoglutarate ⇌ L-glutamate + Water + proton + 2,3,4,5-Tetrahydrodipicolinate in the cytosol. L,L-diaminopimelate aminotransferase (EC 2.6.1.83), encoded by uncultured_Blautia_sp_ERR1022472.RAST.CDS.2282. MetaNetX MNXR33992.
- 2-Oxoglutarate + N-Succinyl-LL-2,6-diaminoheptanedioate ⇌ L-glutamate + N-Succinyl-2-L-amino-6-oxoheptanedioate in the cytosol. succinyldiaminopimelate transaminase (EC 2.6.1.17), encoded by uncultured_Blautia_sp_ERR1022472.RAST.CDS.3749. MetaNetX MNXR32377.
- Nicotinamide adenine dinucleotide + 2,3,4,5-Tetrahydrodipicolinate ⇌ 2,3-Dihydrodipicolinate + proton + Nicotinamide adenine dinucleotide - reduced in the cytosol. 2,3,4,5-Tetrahydrodipicolinate:NAD+ oxidoreductase, encoded by uncultured_Blautia_sp_ERR1022472.RAST.CDS.3100.
- 2,3-Dihydrodipicolinate + proton + Nicotinamide adenine dinucleotide phosphate - reduced → Nicotinamide adenine dinucleotide phosphate + 2,3,4,5-Tetrahydrodipicolinate in the cytosol. dihydrodipicolinate reductase (NADPH) (EC 1.3.1.26), encoded by uncultured_Blautia_sp_ERR1022472.RAST.CDS.3100. MetaNetX MNXR1556.
- LL-2,6-Diaminoheptanedioate ⇌ meso-2,6-Diaminoheptanedioate in the cytosol. diaminopimelate epimerase (EC 5.1.1.7), encoded by uncultured_Blautia_sp_ERR1022472.RAST.CDS.2782 or uncultured_Blautia_sp_ERR1022472.RAST.CDS.503. MetaNetX MNXR1432.
- meso-2,6-Diaminoheptanedioate + proton → Carbon dioxide + L-lysine in the cytosol. diaminopimelate decarboxylase (EC 4.1.1.20), encoded by uncultured_Blautia_sp_ERR1022472.RAST.CDS.4132 or uncultured_Blautia_sp_ERR1022472.RAST.CDS.3185. MetaNetX MNXR1430.
- proton + L-lysine → 1,5-Diaminopentane + Carbon dioxide in the cytosol. lysine decarboxylase (EC 4.1.1.18), encoded by uncultured_Blautia_sp_ERR1022472.RAST.CDS.2519. MetaNetX MNXR3346.
- L-Aspartate 4-semialdehyde + Pyruvate → 2,3-Dihydrodipicolinate + 2 Water + proton in the cytosol. dihydrodipicolinate synthase (EC 4.3.3.7), encoded by uncultured_Blautia_sp_ERR1022472.RAST.CDS.3101. MetaNetX MNXR1557.
- L-2-Amino-6-oxopimelate → Water + proton + 2,3,4,5-Tetrahydrodipicolinate in the cytosol. L-2-Amino-6-oxopimelate conversion to 2,3,4,5-Tetrahydrodipicolinate (spontaneous), no gene assigned. MetaNetX MNXR15641.
- Water + N-Succinyl-LL-2,6-diaminoheptanedioate → LL-2,6-Diaminoheptanedioate + Succinate in the cytosol. succinyl-diaminopimelate desuccinylase (EC 3.5.1.18), encoded by uncultured_Blautia_sp_ERR1022472.RAST.CDS.643. MetaNetX MNXR4792.